CH (cumbof/muODE): EXC-STARCH-N27
Organism: an organism or community that the file does not name
3 reactions and 4 genes.

reaction | equation | compartment | EC | gene rule | PMID
ATP phosphohydrolase (protein-secreting) | H2O + ATP → Phosphate + H+ + ADP | cytosol | 7.1.2.2 | CP036523_1_2172 or CP036523_1_563 or CP036523_1_1887 or CP036523_1_1918 | -
Maltose-ABC transport | H2O [cytosol] + ATP [cytosol] + Maltose [extracellular space] → Phosphate [cytosol] + H+ [cytosol] + ADP [cytosol] + Maltose [cytosol] | several | 3.6.3.18, 3.6.3.19, 3.A.1.1.- | CP036523_1_1887 or CP036523_1_1918 | -
ATP phosphohydrolase (disaccharide-importing) | H2O [cytosol] + ATP [cytosol] + Amylotriose [extracellular space] → Phosphate [cytosol] + H+ [cytosol] + ADP [cytosol] + Amylotriose [cytosol] | several | 7.5.2.1 | CP036523_1_1887 or CP036523_1_1918 | -